One subsystem of AGORA2 Pseudomonas aeruginosa PAO579, a genome-scale metabolic model of Pseudomonas aeruginosa PAO579, version 2.01: 5 reactions and 9 genes.
Reactions are grouped by the subsystem they have in other AGORA2 strains.

1. Propanoate:CoA ligase (AMP-forming) irreversible
   ATP + proton + Propionate → Propinol adenylate + Diphosphate  (cytoplasm)
   Genes: WP_003110260.1 or A161_RS51770 or A161_RS32900 or WP_003113911.1

2. Propinol Adenylate:Coa Ligase (AMP-Forming) Ec:6.2.1.17 Ec:6.2.1.1
   Propinol adenylate + Coenzyme A ⇌ AMP + proton + Propanoyl-CoA  (cytoplasm)
   Genes: A161_RS51770 or WP_003110260.1 or WP_003113911.1 or A161_RS32900

3. ATP:(R)-Glycerate 3-Phosphotransferase Ec:2.7.1.31
   ATP + D-glycerate → 3-Phospho-D-glycerate + ADP + proton  (cytoplasm)
   Genes: A161_RS35990 or A161_RS33745 or A161_RS55755

4. Isocitrate:NADP+ Oxidoreductase (Decarboxylating) Ec:1.1.1.42
   Isocitrate + Nicotinamide adenine dinucleotide phosphate ⇌ oxalatosuccinate(3-) + proton + Nicotinamide adenine dinucleotide phosphate - reduced  (cytoplasm)
   Genes: A161_RS40900 or A161_RS40905

5. Oxalosuccinate:NADP+ Oxidoreductase (Decarboxylating) Ec:1.1.1.42
   oxalatosuccinate(3-) + proton → 2-Oxoglutarate + Carbon dioxide  (cytoplasm)
   Genes: A161_RS40905 or A161_RS40900

Genes: A161_RS40905, A161_RS40900, A161_RS51770, WP_003110260.1, WP_003113911.1, A161_RS32900, A161_RS35990, A161_RS33745, A161_RS55755

Subsystem: Unassigned